Oleispira_sp_MAG_04_testmultiplegenomes (TheMEMOLab/SalmonMicrobialGenomeAtlas_SMGA): Lysine biosynthesis
Organism: an organism or community that the file does not name
12 reactions and 9 genes.
The model file names no subsystems; reactions are grouped by the subsystem or pathway that their identifiers have in BiGG, VMH, KEGG or MetaCyc, so a group may be only a fragment of its pathway.

reaction | equation | compartment | EC | gene rule | PMID
N Succinyl LL 2 6 diaminoheptanedioate amidohydrolase | Succinate + LL-2,6-Diaminoheptanedioate → H2O + N-Succinyl-LL-2,6-diaminoheptanedioate | cytosol | 3.5.1.18 | Oleispira_sp._MAG_04__testmultiplegenomes.RAST.CDS.3541 | -
N Succinyl L 2 6 diaminoheptanedioate 2 oxoglutarate amino transferase | 2-Oxoglutarate + N-Succinyl-LL-2,6-diaminoheptanedioate ⇌ L-Glutamate + N-Succinyl-2-L-amino-6-oxoheptanedioate | cytosol | 2.6.1.17 | Oleispira_sp._MAG_04__testmultiplegenomes.RAST.CDS.2297 | -
LL 2 6 Diaminoheptanedioate 2 epimerase | LL-2,6-Diaminoheptanedioate ⇌ 26dap_M | cytosol | 5.1.1.7 | Oleispira_sp._MAG_04__testmultiplegenomes.RAST.CDS.1851 | -
meso 2 6 diaminoheptanedioate carboxy lyase L lysine forming | H+ + 26dap_M → CO2 + L-Lysine | cytosol | 4.1.1.20 | Oleispira_sp._MAG_04__testmultiplegenomes.RAST.CDS.1850 | -
UDP N acetylmuramoyl L alanyl D glutamate L meso 2 6 diaminoheptanedioate gamma ligase ADP forming | ATP + 26dap_M + UDP-N-acetylmuramoyl-L-alanyl-D-glutamate → H+ + ADP + Phosphate + UDP-N-acetylmuramoyl-L-alanyl-D-gamma-glutamyl-meso-2,6-diaminopimelate | cytosol | 6.3.2.13 | Oleispira_sp._MAG_04__testmultiplegenomes.RAST.CDS.2829 | -
UDP N acetylmuramoyl L alanyl D glutamyl meso 2 6 diaminoheptanedioate D alanyl D alanine ligaseADP forming | ATP + D-Alanyl-D-alanine + UDP-N-acetylmuramoyl-L-alanyl-D-gamma-glutamyl-meso-2,6-diaminopimelate → H+ + ADP + Phosphate + UDP-N-acetylmuramoyl-L-alanyl-D-glutamyl-meso-2,6-diaminopimeloyl-D-alanyl-D-alanine | cytosol | 6.3.2.10, 6.3.2.15 | Oleispira_sp._MAG_04__testmultiplegenomes.RAST.CDS.2828 | -
R04336 | l2a6o → H2O + H+ + 2,3,4,5-Tetrahydrodipicolinate | cytosol | 3.5.99.- | unknown gene | -
2 3 4 5 Tetrahydrodipicolinate NADP plus oxidoreductase | NADP+ + 2,3,4,5-Tetrahydrodipicolinate ⇌ H+ + NADPH + 2,3-Dihydrodipicolinate | cytosol | 1.3.1.26 | Oleispira_sp._MAG_04__testmultiplegenomes.RAST.CDS.1359 | -
2 3 4 5 tetrahydrodipicolinate NAD plus 4 oxidoreductase | H2O + NAD+ + 2,3,4,5-Tetrahydrodipicolinate ⇌ H+ + NADH + 2,3-Dihydrodipicolinate | cytosol | 1.17.1.8 | Oleispira_sp._MAG_04__testmultiplegenomes.RAST.CDS.1359 | -
2 3 4 5 tetrahydrodipicolinate NADP plus 4 oxidoreductase | H2O + NADP+ + 2,3,4,5-Tetrahydrodipicolinate ⇌ H+ + NADPH + 2,3-Dihydrodipicolinate | cytosol | - | Oleispira_sp._MAG_04__testmultiplegenomes.RAST.CDS.1359 | -
L aspartate 4 semialdehyde hydro lyase adding pyruvate and cyclizing 2S 4S 4 hydroxy 2 3 4 5 tetrahydrodipicolinate forming | Pyruvate + L-Aspartate 4-semialdehyde ⇌ H2O + H+ + 2,3-Dihydrodipicolinate | cytosol | 4.3.3.7 | Oleispira_sp._MAG_04__testmultiplegenomes.RAST.CDS.850 | -
Succinyl CoA 2 3 4 5 tetrahydropyridine 2 6 dicarboxylate N succinyltransferase | H2O + Succinyl-CoA + 2,3,4,5-Tetrahydrodipicolinate → CoA + N-Succinyl-2-L-amino-6-oxoheptanedioate | cytosol | 2.3.1.117 | Oleispira_sp._MAG_04__testmultiplegenomes.RAST.CDS.2691 | -

Genes: Oleispira_sp._MAG_04__testmultiplegenomes.RAST.CDS.1850, Oleispira_sp._MAG_04__testmultiplegenomes.RAST.CDS.3541, Oleispira_sp._MAG_04__testmultiplegenomes.RAST.CDS.1851, Oleispira_sp._MAG_04__testmultiplegenomes.RAST.CDS.2829, Oleispira_sp._MAG_04__testmultiplegenomes.RAST.CDS.1359, Oleispira_sp._MAG_04__testmultiplegenomes.RAST.CDS.2691, Oleispira_sp._MAG_04__testmultiplegenomes.RAST.CDS.2297, Oleispira_sp._MAG_04__testmultiplegenomes.RAST.CDS.2828, Oleispira_sp._MAG_04__testmultiplegenomes.RAST.CDS.850